One subsystem of MJR8396C (wtscott31/megasphaera-mjr8396c-gem), a genome-scale metabolic model of an organism or community that the file does not name: 21 reactions and 21 genes.

1. L-Tyrosine:tRNA(Tyr) ligase (AMP-forming), EC 6.1.1.1
   ATP + L-Tyrosine + tRNA(Tyr) <-> PPi + H+ + AMP + L-Tyrosyl-tRNA(Tyr)  (cytosol)
   Genes: KQ958209_1_8

2. L-Alanine:tRNA(Ala) ligase (AMP-forming), EC 6.1.1.7
   ATP + L-Alanine + tRNA(Ala) <-> PPi + H+ + AMP + L-Alanyl-tRNA  (cytosol)
   Genes: KQ958207_1_81

3. L-Arginine:tRNA(Arg) ligase (AMP-forming), EC 6.1.1.19
   ATP + L-Arginine + tRNA(Arg) <-> PPi + H+ + AMP + L-Arginyl-tRNA  (cytosol)
   Genes: KQ958151_1_23

4. L-Aspartate:tRNAAsn ligase (AMP-forming), EC 6.1.1.23
   ATP + L-Aspartate + tRNA(Asn) -> PPi + H+ + AMP + Asp-tRNA(Asn)  (cytosol)
   Genes: KQ958172_1_44

5. L-Asparagine:tRNA(Asn) ligase (AMP-forming), EC 6.1.1.22
   ATP + L-Asparagine + tRNA(Asn) <-> PPi + H+ + AMP + Asn-tRNA(Asn)  (cytosol)

6. L-Cysteine:tRNA(Cys) ligase (AMP-forming), EC 6.1.1.16
   ATP + L-Cysteine + tRNA(Cys) <-> PPi + H+ + AMP + L-Cysteinyl-tRNA(Cys)  (cytosol)
   Genes: KQ958203_1_63

7. L-Glutamine:tRNA(Gln) ligase (AMP-forming), EC 6.1.1.18
   ATP + L-Glutamine + tRNA(Gln) <-> PPi + H+ + AMP + Gln-tRNA(Gln)  (cytosol)
   Genes: KQ958176_1_72

8. Glycine:tRNA(Gly) ligase (AMP-forming), EC 6.1.1.14
   ATP + Glycine + tRNA(Gly) -> PPi + H+ + AMP + Glycyl-tRNA(Gly)  (cytosol)
   Genes: KQ958176_1_17 and KQ958176_1_18

9. L-Histidine:tRNA(His) ligase (AMP-forming), EC 6.1.1.21
   ATP + L-Histidine + tRNA(His) <-> PPi + H+ + AMP + L-Histidyl-tRNA(His)  (cytosol)
   Genes: KQ958172_1_43

10. L-Isoleucine:tRNA(Ile) ligase (AMP-forming), EC 6.1.1.5
   ATP + L-Isoleucine + tRNA(Ile) -> PPi + H+ + AMP + L-Isoleucyl-tRNA(Ile)  (cytosol)
   Genes: KQ958155_1_7 or KQ958184_1_26

11. L-Leucine:tRNA(Leu) ligase (AMP-forming), EC 6.1.1.4
   ATP + L-Leucine + tRNA(Leu) <-> PPi + H+ + AMP + L-Leucyl-tRNA  (cytosol)
   Genes: KQ958153_1_52 or KQ958155_1_7

12. L-Methionine:tRNAMet ligase (AMP-forming), EC 6.1.1.10
   ATP + L-Methionine + tRNA(Met) <-> PPi + H+ + AMP + L-Methionyl-tRNA  (cytosol)
   Genes: KQ958147_1_47

13. L-Phenylalanine:tRNA(Ala) ligase (AMP-forming), EC 6.1.1.20
   ATP + L-Phenylalanine + tRNA(Phe) <-> PPi + H+ + AMP + L-Phenylalanyl-tRNA(Phe)  (cytosol)
   Genes: KQ958207_1_71 and KQ958207_1_72

14. L-Proline:tRNA(Pro) ligase (AMP-forming), EC 6.1.1.15
   ATP + L-Proline + tRNA(Pro) <-> PPi + 2 H+ + AMP + L-Prolyl-tRNA(Pro)  (cytosol)
   Genes: KQ958206_1_113

15. L-Serine:tRNA(Ser) ligase (AMP-forming), EC 6.1.1.11
   ATP + L-Serine + tRNA(Ser) <-> PPi + 2 H+ + AMP + L-Seryl-tRNA(Ser)  (cytosol)
   Genes: KQ958162_1_15

16. L-Threonine:tRNA(Thr) ligase (AMP-forming), EC 6.1.1.3
   ATP + L-Threonine + tRNA(Thr) <-> PPi + 2 H+ + AMP + L-Threonyl-tRNA(Thr)  (cytosol)
   Genes: KQ958153_1_57

17. L-Tryptophan -tRNA(Trp) ligase (AMP-forming), EC 6.1.1.2
   ATP + L-Tryptophan + tRNA(Trp) -> PPi + H+ + AMP + L-Tryptophanyl-tRNA(Trp)  (cytosol)
   Genes: KQ958184_1_34

18. L-Valine:tRNAVal ligase (AMP-forming), EC 6.1.1.9
   ATP + L-Valine + tRNA(Val) <-> PPi + H+ + AMP + L-Valyl-tRNA(Val)  (cytosol)
   Genes: KQ958153_1_52 or KQ958155_1_7 or KQ958184_1_26

19. L-Aspartate:tRNA(Asp) ligase (AMP-forming), EC 6.1.1.23
   ATP + L-Aspartate + tRNA(Asp) <-> PPi + H+ + AMP + L-Aspartyl-tRNA(Asp)  (cytosol)
   Genes: KQ958172_1_44

20. L-Glutamate:tRNA(Glu) ligase (AMP-forming), EC 6.1.1.17
   ATP + L-Glutamate + tRNA-Glu -> PPi + H+ + AMP + L-Glutamyl-tRNA-Glu  (cytosol)
   Genes: KQ958203_1_64

21. Lysyl-tRNA synthetase, EC 6.1.1.6
   ATP + L-Lysine + tRNA(Lys) <-> PPi + H+ + AMP + L-Lysine-tRNA (Lys)  (cytosol)
   Genes: KQ958151_1_47

Genes: KQ958209_1_8, KQ958207_1_81, KQ958151_1_23, KQ958172_1_44, KQ958203_1_63, KQ958176_1_72, KQ958176_1_17, KQ958176_1_18, KQ958172_1_43, KQ958155_1_7, KQ958184_1_26, KQ958153_1_52, KQ958147_1_47, KQ958207_1_71, KQ958207_1_72, KQ958206_1_113, KQ958162_1_15, KQ958153_1_57, KQ958184_1_34, KQ958203_1_64, KQ958151_1_47

Subsystem: tRNA charging